One subsystem of Path2Models BMID000000140690, a genome-scale metabolic model of Planctomyces limnophilus (strain ATCC 43296 / DSM 3776 / IFAM 1008 / 290): 19 reactions and 22 genes.
The model assigns no subsystems; reactions are grouped by the KEGG pathway of their KEGG reaction, so a group may be only a fragment of its pathway. Arrows are two-way because the pipeline did not curate directions.

- H2O + cis-aconitate(3-) <=> isocitrate(3-) in the intracellular. isocitrate hydro-lyase (cis-aconitate-forming) (EC 4.2.1.3), encoded by Plim_2285. KEGG R01900.
- H2O + cis-aconitate(3-) <=> citrate in the intracellular. citrate hydro-lyase (cis-aconitate-forming) (EC 4.2.1.3, 4.2.1.4), encoded by Plim_2285. KEGG R01325.
- H2O + acetyl-CoA(4-) + oxaloacetate <=> H(+) + CoA + citrate in the intracellular. acetyl-CoA:oxaloacetate C-acetyltransferase (thioester-hydrolysing) (EC 2.3.3.1, 2.3.3.3, 4.1.3.7), encoded by Plim_0895. KEGG R00351.
- H(+) + L-glutamine zwitterion + ADP + phosphate <=> NH4(+) + ATP + L-glutamate in the intracellular. L-Glutamate:ammonia ligase (ADP-forming) (EC 6.3.1.2), encoded by Plim_0683 or Plim_1921 or Plim_1319 or Plim_1503. KEGG R00253.
- glycine + (6S)-5,6,7,8-tetrahydrofolate + NAD(+) <=> NADH(2-) + CO(2) + NH4(+) + (6R)-5,10-methylenetetrahydrofolate in the intracellular. glycine synthase (EC 1.4.4.2, 1.8.1.4, 2.1.2.10), encoded by Plim_2594 or Plim_3311 or Plim_2455. KEGG R01221.
- (6R)-5,10-methylenetetrahydrofolate + H2O + glycine <=> L-serine + (6S)-5,6,7,8-tetrahydrofolate in the intracellular. 5,10-Methylenetetrahydrofolate:glycine hydroxymethyltransferase (EC 2.1.2.1), encoded by Plim_2187 or Plim_2455. KEGG R00945.
- L-serine + glyoxylate <=> glycine + 3-hydroxypyruvate in the intracellular. L-Serine:glyoxylate aminotransferase (EC 2.6.1.45), encoded by Plim_2187. KEGG R00588.
- H(+) + NADH(2-) + 3-hydroxypyruvate <=> D-glycerate + NAD(+) in the intracellular. D-Glycerate:NAD+ 2-oxidoreductase (EC 1.1.1.26, 1.1.1.29, 1.1.1.79, 1.1.1.81), encoded by Plim_1831. KEGG R01388.
- H(+) + 3-hydroxypyruvate + NADPH <=> D-glycerate + NADP(+) in the intracellular. D-Glycerate:NADP+ 2-oxidoreductase (EC 1.1.1.79, 1.1.1.81, 1.1.1.92), encoded by Plim_1831. KEGG R01392.
- H(+) + NADPH + glyoxylate <=> glycolate + NADP(+) in the intracellular. glycolate:NADP+ oxidoreductase (EC 1.1.1.26, 1.1.1.79), encoded by Plim_2684 or Plim_3498 or Plim_4100. KEGG R00465.
- hydrogen peroxide + glyoxylate <=> glycolate + dioxygen in the intracellular. Glycolate:oxygen 2-oxidoreductase (EC 1.1.3.-, 1.1.3.15), encoded by Plim_2684 or Plim_3498 or Plim_4100. KEGG R00475.
- H2O + 2-phosphonatoglycolate(3-) <=> glycolate + phosphate in the intracellular. 2-Phosphoglycolate phosphohydrolase (EC 3.1.3.18), encoded by Plim_1387 or Plim_1720. KEGG R01334.
- H(+) + NADH(2-) + glyoxylate <=> glycolate + NAD(+) in the intracellular. Glycolate:NAD+ oxidoreductase (EC 1.1.1.26, 1.1.1.29, 1.1.1.79), encoded by Plim_2684 or Plim_3498 or Plim_4100. KEGG R00717.
- AH2 + glyoxylate <=> glycolate + an oxidized electron acceptor in the intracellular. glycolate:acceptor 2-oxidoreductase (EC 1.1.99.14), encoded by Plim_2684 or Plim_3498 or Plim_4100. KEGG R00476.
- H(+) + NADH(2-) + oxaloacetate <=> NAD(+) + (S)-malate in the intracellular. (S)-malate:NAD+ oxidoreductase (EC 1.1.1.299, 1.1.1.37, 1.1.1.38), encoded by Plim_1133. KEGG R00342.
- 2 H(+) + 3-phospho-D-glycerate + 2-phosphonatoglycolate(3-) <=> D-ribulose 1,5-bisphosphate(4-) + dioxygen in the intracellular. D-Ribulose 1,5-bisphosphate oxygenase (EC 4.1.1.-, 4.1.1.39), encoded by Plim_1373 or Plim_3842. KEGG R03140.
- 3-hydroxypyruvate <=> 2-hydroxy-3-oxopropanoate in the intracellular. hydroxypyruvate aldose-ketose-isomerase (EC 5.3.1.22), encoded by Plim_1642. KEGG R01394.
- H2O + 10-formyltetrahydrofolate(2-) <=> H(+) + formate + (6S)-5,6,7,8-tetrahydrofolate in the intracellular. 10-Formyltetrahydrofolate amidohydrolase (EC 3.5.1.10), encoded by Plim_0191. KEGG R00944.
- pyruvate + glyoxylate <=> 4-hydroxy-2-oxoglutarate(2-) in the intracellular. 4-hydroxy-2-oxoglutarate glyoxylate-lyase (pyruvate-forming) (EC 4.1.1.3, 4.1.2.14, 4.1.3.16), encoded by Plim_2059. KEGG R00470.

Genes: Plim_2285, Plim_0895, Plim_1133, Plim_0683, Plim_1921, Plim_1319, Plim_1503, Plim_2187, Plim_2455, Plim_1831, Plim_1642, Plim_2059, Plim_0191, Plim_2684, Plim_3498, Plim_4100, Plim_1373, Plim_3842, Plim_1387, Plim_1720, Plim_2594, Plim_3311

Subsystem: Glyoxylate and dicarboxylate metabolism